Serinicoccus-marinus (paromita98/RECONSTRUCTION-OF-GENOME-SCALE-METABOLIC-MODEL): sucrose degradation V (sucrose alpha-glucosidase)
Organism: Serinicoccus marinus
10 reactions and 2 genes.

1. sucrose glucohydrolase (rxn00575_c0), EC 3.2.1.20
   H2O + Sucrose -> D-Glucose + D-Fructose  (cytosol)
   Genes: NZ_CP043808_1_2749588_2748077

2. ATP:D-fructose 1-phosphotransferase (rxn00627_c0), EC 2.7.1.3
   ATP + D-Fructose -> H+ + ADP + D-fructose-1-phosphate  (cytosol)

3. D-Fructose 1-phosphate D-glyceraldehyde-3-phosphate-lyase (rxn01870_c0), EC 4.1.2.13, 4.1.2.7
   D-fructose-1-phosphate <-> Glycerone-phosphate + D-Glyceraldehyde  (cytosol)

4. D-glyceraldehyde-3-phosphate aldose-ketose-isomerase (rxn00747_c0), EC 5.3.1.1
   Glyceraldehyde3-phosphate <-> Glycerone-phosphate  (cytosol)
   Genes: NZ_CP043808_1_1777732_1776959

5. D-fructose-1,6-bisphosphate D-glyceraldehyde-3-phosphate-lyase (glycerone-phosphate-forming) (rxn00786_c0), EC 4.1.2.13, 4.1.2.7
   D-fructose-1,6-bisphosphate <-> Glycerone-phosphate + Glyceraldehyde3-phosphate  (cytosol)

6. Sedoheptulose 1,7-bisphosphate D-glyceraldehyde-3-phosphate-lyase (rxn01334_c0), EC 4.1.2.13, 4.1.2.7
   Sedoheptulose 1,7-bisphosphate <-> Glycerone-phosphate + D-Erythrose4-phosphate  (cytosol)

7. beta-D-fructose-1,6-bisphosphate D-glyceraldehyde-3-phosphate-lyase (glycerone-phosphate-forming) (rxn15116_c0), EC 4.1.2.13, 4.1.2.7
   1,6-di-O-phosphonato-beta-D-fructofuranose <-> Glycerone-phosphate + Glyceraldehyde3-phosphate  (cytosol)

8. ATP:D-glyceraldehyde 3-phosphotransferase (rxn00780_c0), EC 2.7.1.28
   ATP + D-Glyceraldehyde -> H+ + ADP + Glyceraldehyde3-phosphate  (cytosol)

9. ATP:sedoheptulose 1-phosphotransferase (rxn02703_c0), EC 2.7.1.3
   ATP + Volemulose -> ADP + Sedoheptulose 1-phosphate  (cytosol)

10. ATP:sedoheptulose 1-phosphotransferase (rxn15430_c0), EC 2.7.1.3
   ATP + beta-D-Sedoheptulose -> ADP + Sedoheptulose 1-phosphate  (cytosol)

Genes: NZ_CP043808_1_2749588_2748077, NZ_CP043808_1_1777732_1776959